Base excision repair - Corallococcus macrosporus DSM 14697
KEGG pathway mmas03410
Organism: Corallococcus macrosporus DSM 14697 (Prokaryotes > Bacteria > Myxococcota > Corallococcus)
Derived from the reference map by orthology, which does not show that the pathway is active here.
Class: Genetic Information Processing > Replication and repair

Genes
MYMAC_001433: endonuclease III [K10773; EC 3.2.2.-, 4.2.99.18]
MYMAC_003102: endonuclease III [K10773; EC 3.2.2.-, 4.2.99.18]
MYMAC_006136: DNA lyase [K10773; EC 3.2.2.-, 4.2.99.18]
MYMAC_000774: uracil-DNA glycosylase [K03648; EC 3.2.2.27]
MYMAC_002032: A/G-specific adenine glycosylase [K03575; EC 3.2.2.31]
MYMAC_006167: 3-methyladenine DNA glycosylase [K03652; EC 3.2.2.21]
MYMAC_005719: formamidopyrimidine-DNA glycosylase [K10563; EC 3.2.2.23, 4.2.99.18]
MYMAC_001675: DNA-3-methyladenine glycosylase [K01247; EC 3.2.2.21]
MYMAC_002573: AraC family transcriptional regulator [K13529; EC 3.2.2.21]
MYMAC_002338: mismatch-specific DNA-glycosylase [K03649; EC 3.2.2.28]
MYMAC_002088: DNA polymerase [K21929; EC 3.2.2.27]
MYMAC_003919: hypothetical protein [K21929; EC 3.2.2.27]
MYMAC_004307: DNA polymerase [K21929; EC 3.2.2.27]
MYMAC_003530: uracil-DNA glycosylase [K21929; EC 3.2.2.27]
MYMAC_003880: exodeoxyribonuclease III [K01142; EC 3.1.11.2]
MYMAC_005071: exodeoxyribonuclease III [K01142; EC 3.1.11.2]
MYMAC_003054: DNA polymerase I [K02335; EC 2.7.7.7]
MYMAC_004580: single-stranded DNA exonuclease [K07462; EC 3.1.-.-]
MYMAC_005433: DNA ligase (NAD(+)) LigA [K01972; EC 6.5.1.2]
